Valine, leucine and isoleucine degradation in Coxiella burnetii
Subsystem of 777.26 (emmamglass/Bacterial_Pathogens_GENRE_Database), a genome-scale metabolic model of Coxiella burnetii. It holds 22 reactions and 15 genes.
The model file names no subsystems; reactions are grouped by the subsystem or pathway that their identifiers have in BiGG, VMH, KEGG or MetaCyc, so a group may be only a fragment of its pathway.
The model names genes by KEGG entries, such as cbu:CBU_0576. These are probably homologs, not this organism's own genes.

reaction | equation | compartment | EC | gene rule | PMID
(2S,3S)-3-hydroxy-2-methylbutanoyl-CoA:NAD+ oxidoreductase | 2-methyl-3-hydroxy-butyryl-CoA + NAD ⇌ 2-Methylacetoacetyl-CoA + NADH + H+ | cytosol | 1.1.1.178, 1.1.1.35 | cbu:CBU_0576 or bsj:UP17_03735 | -
3-Hydroxy-2-methylpropanoate:NAD+ oxidoreductase | (2R)-3-hydroxy-2-methylpropanoate + NAD ⇌ (2S)-2-methyl-3-oxopropanoate + NADH + H+ | cytosol | 1.1.1.31, 1.1.1.35 | cbu:CBU_0576 or cbu:CBU_0926 | -
Methylmalonate-Semialdehyde Dehydrogenase (Acylating) | NAD + CoA + (2S)-2-methyl-3-oxopropanoate ⇌ NADH + CO2 + Propionyl-CoA | cytosol | 1.2.1.27 | cbu:CBU_0927 | -
Unsaturated Acyl-Coa Hydratase | 2-methyl-3-hydroxy-butyryl-CoA ⇌ Tiglyl-CoA + H2O | cytosol | 4.2.1.17 | cbu:CBU_0576 or tmc:LMI_2021 | -
2-Methylbutanoyl-Coa:(Acceptor) Oxidoreductase | 2-Methylbutyryl-CoA + A ⇌ Tiglyl-CoA + AH2 | cytosol | 1.3.8.1, 1.3.99.12, 1.3.99.3 | ctc:CTC_01387 | -
2-methylpropanoyl-CoA:(acceptor) 2,3-oxidoreductase | Isobutyryl-CoA + A ⇌ Methacrylyl-CoA + AH2 | cytosol | 1.3.8.1, 1.3.99.-, 1.3.99.12 | ctc:CTC_01387 | -
(S)-3-Hydroxyisobutyryl-CoA hydro-lyase | Methacrylyl-CoA + H2O ⇌ (S)-3-Hydroxyisobutyryl-CoA | cytosol | 4.2.1.17 | cbu:CBU_0576 or tmc:LMI_2021 | -
Methylglutaconyl-Coa Hydratase | HMG-CoA ⇌ 3-Methylglutaconyl-CoA + H2O | cytosol | 4.2.1.18 | cbu:CBU_0976 or psl:Psta_0090 | -
L-Valine:NAD+ oxidoreductase(deaminating) | H2O + NAD + L-Valine ⇌ NADH + NH3 + H+ + 3-Methyl-2-oxobutanoate | cytosol | 1.4.1.-, 1.4.1.23, 1.4.1.9 | cbs:COXBURSA331_A0755 | -
3-methyl-2-oxobutanoate dehydrogenase | TPP + H+ + 3-Methyl-2-oxobutanoate ⇌ CO2 + 2-Methyl-1-hydroxypropyl-TPP | cytosol | 1.2.4.4 | sta:STHERM_c19760 or sfc:Spiaf_2502 | -
3-methyl-2-oxobutanoate dehydrogenase, 2-Methyl-1-hydroxypropyl-ThPP transforming | 2-Methyl-1-hydroxypropyl-TPP + Lipoamide ⇌ TPP + S-(2-Methylpropionyl)-dihydrolipoamide | cytosol | 1.2.4.4 | sta:STHERM_c19760 or sfc:Spiaf_2502 | -
3-methyl-2-oxobutanoate dehydrogenase, 4-Methyl-2-oxopentanoate transforming | 4MOP + TPP + H+ ⇌ 3-Methyl-1-hydroxybutyl-TPP + CO2 | cytosol | 1.2.4.4 | sta:STHERM_c19760 or sfc:Spiaf_2502 | -
rxn07433 | Lipoamide + 3-Methyl-1-hydroxybutyl-TPP ⇌ S-(3-Methylbutanoyl)-dihydrolipoamide-E + TPP + H+ | cytosol | 1.2.4.4 | sta:STHERM_c19760 or sfc:Spiaf_2502 | -
rxn07435 | 2-Methyl-1-hydroxybutyl-TPP + Lipoamide ⇌ S-(2-Methylbutanoyl)-dihydrolipoamide-E + TPP + H+ | cytosol | 1.2.4.4 | sta:STHERM_c19760 or sfc:Spiaf_2502 | -
3-methyl-2-oxobutanoate dehydrogenase, 3-Methyl-2-oxopentanoate transforming | 3MOP + TPP + H+ ⇌ CO2 + 2-Methyl-1-hydroxybutyl-TPP | cytosol | 1.2.4.4 | sta:STHERM_c19760 or sfc:Spiaf_2502 | -
Valine Transaminase | 2-Oxoglutarate + L-Valine ⇌ L-Glutamate + 3-Methyl-2-oxobutanoate | cytosol | 2.6.1.42, 2.6.1.6 | cbu:CBU_0418 | -
Isoleucine Transaminase | 2-Oxoglutarate + L-Isoleucine ⇌ L-Glutamate + 3MOP | cytosol | 2.6.1.42 | cbu:CBU_0418 | -
BRANCHED-CHAINAMINOTRANSFERLEU-RXN | 2-Oxoglutarate + L-Leucine ⇌ L-Glutamate + 4MOP | cytosol | 2.6.1.42, 2.6.1.6, 2.6.1.67 | cbu:CBU_0418 | -
L-leucine:NAD+ oxidoreductase(deaminating) | L-Leucine + H2O + NAD ⇌ 4MOP + NADH + NH3 + H+ | cytosol | 1.4.1.9 | cbs:COXBURSA331_A0755 | -
Isovaleryl-Coa Dehydrogenase | Isovaleryl-CoA + FAD ⇌ FADH2 + Dimethylacryloyl-CoA | cytosol | 1.3.8.4, 1.3.99.10, 1.3.99.3 | cbu:CBU_0973 | -
Enoyl-Coa Hydratase, 3-Hydroxyisovaleryl-Coa Forming | Dimethylacryloyl-CoA + H2O ⇌ 3-Hydroxyisovaleryl-CoA | cytosol | 4.2.1.17 | cbu:CBU_0576 or tmc:LMI_2021 | -
Beta-Methylcrotonyl-Coa Carboxylase | ATP + H2CO3 + Dimethylacryloyl-CoA → ADP + Phosphate + H+ + 3-Methylglutaconyl-CoA | cytosol | 6.4.1.4 | cbu:CBU_0975 or cbu:CBU_0977 | -

Genes: cbu:CBU_0576, bsj:UP17_03735, tmc:LMI_2021, cbu:CBU_0926, cbu:CBU_0976, psl:Psta_0090, cbu:CBU_0927, sta:STHERM_c19760, sfc:Spiaf_2502, ctc:CTC_01387, cbs:COXBURSA331_A0755, cbu:CBU_0975, cbu:CBU_0977, cbu:CBU_0973, cbu:CBU_0418